Cardiolipin Biosynthesis CL(a-13:0/a-13:0/18:2(9Z,11Z)/a-13:0)[rac] (SMP0356159)

Organism: Homo sapiens
Category: Metabolite Pathway / Metabolic

Summary
Cardiolipin (CL) is an important component of the inner mitochondrial membrane where it constitutes about 20% of the total lipid composition. It is essential for the optimal function of numerous enzymes that are involved in mitochondrial energy metabolism (Wikipedia). Cardiolipin biosynthesis occurs mainly in the mitochondria, but there also exists an alternative synthesis route for CDP-diacylglycerol that takes place in the endoplasmic reticulum. This second route may supplement this pathway. All membrane-localized enzymes are coloured dark green in the image. First, dihydroxyacetone phosphate (or glycerone phosphate) from glycolysis is used by the cytosolic enzyme glycerol-3-phosphate dehydrogenase [NAD(+)] to synthesize sn-glycerol 3-phosphate. Second, the mitochondrial outer membrane enzyme glycerol-3-phosphate acyltransferase esterifies an acyl-group to the sn-1 position of sn-glycerol 3-phosphate to form 1-acyl-sn-glycerol 3-phosphate (lysophosphatidic acid or LPA). Third, the enzyme 1-acyl-sn-glycerol-3-phosphate acyltransferase converts LPA into phosphatidic acid (PA or 1,2-diacyl-sn-glycerol 3-phosphate) by esterifying an acyl-group to the sn-2 position of the glycerol backbone. PA is then transferred to the inner mitochondrial membrane to continue cardiolipin synthesis. Fourth, magnesium-dependent phosphatidate cytidylyltransferase catalyzes the conversion of PA into CDP-diacylglycerol. Fifth, CDP-diacylglycerol--glycerol-3-phosphate 3-phosphatidyltransferase synthesizes phosphatidylglycerophosphate (PGP). Sixth, phosphatidylglycerophosphatase and protein-tyrosine phosphatase dephosphorylates PGP to form phosphatidylglycerol (PG). Last, cardiolipin synthase catalyzes the synthesis of cardiolipin by transferring a phosphatidyl group from a second CDP-diacylglycerol to PG. It requires a divalent metal cation cofactor.

Reactions among these elements
1. Dihydroxyacetone phosphate + NADH => Glycerol 3-phosphate + NAD; enzyme: Glycerol-3-phosphate dehydrogenase [NAD(+)], cytoplasmic (GPD1)
2. Anteisotridecanoyl-CoA + Glycerol 3-phosphate => Coenzyme A + LysoPA(a-13:0/0:0); enzyme: Glycerol-3-phosphate acyltransferase (GPAM)
3. LysoPA(a-13:0/0:0) + Anteisotridecanoyl-CoA => PA(a-13:0/a-13:0) + Coenzyme A; enzyme: 1-Acyl-sn-glycerol-3-phosphate acyltransferase epsilon (AGPAT5)
4. Cytidine triphosphate + PA(a-13:0/a-13:0) => Pyrophosphate + CDP-DG(a-13:0/a-13:0); enzyme: Phosphatidate cytidylyltransferase 2 (CDS2)
5. CDP-DG(a-13:0/a-13:0) + Glycerol 3-phosphate => PGP(a-13:0/a-13:0) + Cytidine monophosphate; enzyme: CDP-diacylglycerol--glycerol-3-phosphate 3-phosphatidyltransferase, mitochondrial (PGS1)

Proteins
Glycerol-3-phosphate dehydrogenase [NAD(+)], cytoplasmic (GPD1, P21695); 1-Acyl-sn-glycerol-3-phosphate acyltransferase epsilon (AGPAT5, Q9NUQ2); Phosphatidate cytidylyltransferase 2 (CDS2, O95674); CDP-diacylglycerol--glycerol-3-phosphate 3-phosphatidyltransferase, mitochondrial (PGS1, Q32NB8); Phosphatidylglycerophosphatase and protein-tyrosine phosphatase 1 (PTPMT1, Q8WUK0); Cardiolipin synthase (CRLS1, Q9UJA2); Glycerol-3-phosphate acyltransferase

Genes in the diagram
GPAM

Metabolites
Anteisotridecanoyl-CoA; CDP-DG(18:2(9Z,11Z)/a-13:0); CDP-DG(a-13:0/a-13:0); Coenzyme A; Cytidine monophosphate; Cytidine triphosphate; Dihydroxyacetone phosphate; Glycerol 3-phosphate; Hydrogen Ion; LysoPA(a-13:0/0:0); NAD; NADH; PA(a-13:0/a-13:0); PG(16:0/16:0); PGP(a-13:0/a-13:0); Phosphate; Pyrophosphate; Water

References
PMID 16678169, PMID 21173190, PMID 22409430, PMID 18238778, PMID 24549054, PMID 7772607, PMID 14702039, PMID 17974005